A KEGG organism pathway
Organism: Rhodococcus aetherivorans PSBB011
Derived from the reference map by orthology, which does not show that the pathway is active here.
Only part of this genome's gene assignments is listed here.

Reaction sequence 1 (genes listed for only part of it):
Step 1: beta-D-Glucose 6-phosphate => D-Glucono-1,5-lactone 6-phosphate. Reaction R02736 or R10907.
Step 2: D-Glucono-1,5-lactone 6-phosphate => 6-Phospho-D-gluconate. Reaction R02035.
Step 3: 6-Phospho-D-gluconate => D-Ribulose 5-phosphate. 6-Phospho-D-gluconate + NADP+ <=> D-Ribulose 5-phosphate + CO2 + NADPH + H+ (R01528, EC 1.1.1.44). Catalysed by 6-phosphogluconate dehydrogenase: gndA (JQ505_16670). Alternatively: 6-Phospho-D-gluconate + NAD+ <=> D-Ribulose 5-phosphate + CO2 + NADH + H+ (R10221, EC 1.1.1.343). Catalysed by 6-phosphogluconate dehydrogenase: gndA.

Further reactions:
- D-Ribose 5-phosphate + D-Xylulose 5-phosphate <=> Sedoheptulose 7-phosphate + D-Glyceraldehyde 3-phosphate. Sedoheptulose 7-phosphate + D-Glyceraldehyde 3-phosphate <=> D-Ribose 5-phosphate + D-Xylulose 5-phosphate (R01641, EC 2.2.1.1). Catalysed by transketolase: JQ505_17480.
- D-Erythrose 4-phosphate + D-Xylulose 5-phosphate <=> D-Fructose 6-phosphate + D-Glyceraldehyde 3-phosphate. D-Fructose 6-phosphate + D-Glyceraldehyde 3-phosphate <=> D-Erythrose 4-phosphate + D-Xylulose 5-phosphate (R01067, EC 2.2.1.1). Catalysed by transketolase: JQ505_17480.
- D-Fructose 1,6-bisphosphate => D-Fructose 6-phosphate. D-Fructose 1,6-bisphosphate + H2O <=> D-Fructose 6-phosphate + Orthophosphate (R00762, EC 3.1.3.11). Catalysed by fructose-1,6-bisphosphatase II: glpX (JQ505_22960).

This pathway is Pentose phosphate pathway - Rhodococcus aetherivorans PSBB011.
KEGG pathway raet00030
Class: Metabolism > Carbohydrate metabolism
